A KEGG organism pathway
Organism: Burkholderia thailandensis MSMB59 (Prokaryotes > Bacteria > Betaproteobacteria > Burkholderia)
Projected from a reference pathway through KEGG orthologs, so not all of it need apply to this organism.
Only part of this genome's gene assignments is listed here. (part 2 of 3)

[Further reactions]
  Oxalosuccinate <=> 2-Oxoglutarate. Oxalosuccinate <=> 2-Oxoglutarate + CO2 (R00268, EC 1.1.1.42). Catalysed by isocitrate dehydrogenase: icd.
  2-Oxoglutarate <=> L-Glutamate. L-Glutamate + NADP+ + H2O <=> 2-Oxoglutarate + Ammonia + NADPH + H+ (R00248, EC 1.4.1.13, 1.4.1.3). Catalysed by glutamate dehydrogenase (NAD(P)+): BTHA_1008; glutamate synthase (NADPH) large chain: BTHA_731; glutamate synthase (NADPH) small chain: gltD (BTHA_732).
  5-Oxopentanoate <=> Glutarate. 5-Oxopentanoate + NAD+ + H2O <=> Glutarate + NADH + H+ (R02401, EC 1.2.1.20). Catalysed by succinate-semialdehyde dehydrogenase / glutarate-semialdehyde dehydrogenase: gabD (BTHA_5355).
  Glutarate <=> Glutaryl-CoA. Glutarate + Succinyl-CoA <=> Glutaryl-CoA + Succinate (R13035, EC 2.8.3.-). Catalysed by glutaryl-CoA transferase: BTHA_2530.
  Glutaryl-CoA <=> Crotonoyl-CoA. Glutaryl-CoA + Electron-transferring flavoprotein <=> Crotonoyl-CoA + Reduced electron-transferring flavoprotein + CO2 (R02488, EC 1.3.8.6). Catalysed by glutaryl-CoA dehydrogenase: BTHA_1174.
  L-Lysine <=> D-Lysine (R00460, EC 5.1.1.10). Catalysed by amino-acid racemase: BTHA_3996.
  D-Lysine <=> 6-Amino-2-oxohexanoate (R13034). Catalysed by D-lysine oxidase: BTHA_5619.
  Delta1-Piperideine-2-carboxylate <=> L-Pipecolate. L-Pipecolate + NADP+ <=> Delta1-Piperideine-2-carboxylate + NADPH + H+ (R02203, EC 1.5.1.1, 1.5.1.21). Catalysed by delta1-piperideine-2-carboxylate reductase: BTHA_5403; 1-piperideine-2-carboxylate/1-pyrroline-2-carboxylate reductase [NAD(P)H]: BTHA_3733.
  L-2-Aminoadipate 6-semialdehyde <=> L-2-Aminoadipate (R13037). Catalysed by L-aminoadipate-semialdehyde dehydrogenase: BTHA_4199.
  Glycine <=> L-Serine. 5,10-Methylenetetrahydrofolate + Glycine + H2O <=> Tetrahydrofolate + L-Serine (R00945, EC 2.1.2.1). Catalysed by glycine hydroxymethyltransferase: BTHA_1163, glyA2 (BTHA_5591).
  Hydroxypyruvate <=> D-Glycerate. D-Glycerate + NAD+ <=> Hydroxypyruvate + NADH + H+ (R01388, EC 1.1.1.81). Catalysed by glyoxylate/hydroxypyruvate/2-ketogluconate reductase: BTHA_1485, ghrB (BTHA_2128); glyoxylate/hydroxypyruvate reductase: BTHA_118.
  D-Glycerate <=> 2-Phospho-D-glycerate. D-Glycerate + ATP <=> 2-Phospho-D-glycerate + ADP (R08572, EC 2.7.1.165). Catalysed by glycerate 2-kinase: BTHA_1951, BTHA_4883.
  2-Phospho-D-glycerate <=> Phosphoenolpyruvate. 2-Phospho-D-glycerate <=> Phosphoenolpyruvate + H2O (R00658, EC 4.2.1.11). Catalysed by enolase 1/2/3: eno (BTHA_1698).
  trans-Cinnamate <=> cis-3-(3-Carboxyethenyl)-3,5-cyclohexadiene-1,2-diol. trans-Cinnamate + Oxygen + NADH + H+ <=> cis-3-(3-Carboxyethenyl)-3,5-cyclohexadiene-1,2-diol + NAD+ (R06783, EC 1.14.12.19). Catalysed by 3-phenylpropionate/trans-cinnamate dioxygenase ferredoxin reductase component: BTHA_3699; 3-phenylpropionate/trans-cinnamate dioxygenase ferredoxin component: BTHA_3687.
  trans-3-Hydroxycinnamate <=> trans-2,3-Dihydroxycinnamate. trans-3-Hydroxycinnamate + Oxygen + NADH + H+ <=> trans-2,3-Dihydroxycinnamate + H2O + NAD+ (R06787, EC 1.14.13.127). Catalysed by 3-(3-hydroxy-phenyl)propionate hydroxylase: BTHA_1179.
  p-Tolualdehyde <=> Toluate. p-Tolualdehyde + NADP+ + H2O <=> Toluate + NADPH + H+ (R05289, EC 1.2.1.28). Catalysed by benzaldehyde dehydrogenase (NAD): BTHA_3215.
  2-Methylbenzaldehyde <=> o-Toluate. 2-Methylbenzaldehyde + NADP+ + H2O <=> o-Toluate + NADPH + H+ (R05663, EC 1.2.1.28). Catalysed by benzaldehyde dehydrogenase (NAD): BTHA_3215.
  3-Methylbenzaldehyde <=> m-Methylbenzoate. 3-Methylbenzaldehyde + NADP+ + H2O <=> m-Methylbenzoate + NADPH + H+ (R05664, EC 1.2.1.28). Catalysed by benzaldehyde dehydrogenase (NAD): BTHA_3215.
  Acetate <=> Acetyl-CoA. ATP + Acetate + CoA <=> AMP + Diphosphate + Acetyl-CoA (R00235, EC 6.2.1.1). Catalysed by acetyl-CoA synthetase: BTHA_2588, BTHA_4171, acs (BTHA_5461), BTHA_5655.
  10-Formyltetrahydrofolate <=> 5,10-Methenyltetrahydrofolate. 5,10-Methenyltetrahydrofolate + H2O <=> 10-Formyltetrahydrofolate + H+ (R01655, EC 3.5.4.9). Catalysed by methylenetetrahydrofolate dehydrogenase (NADP+) / methenyltetrahydrofolate cyclohydrolase: BTHA_1665.
  5,10-Methenyltetrahydrofolate <=> 5,10-Methylenetetrahydrofolate. 5,10-Methylenetetrahydrofolate + NADP+ <=> 5,10-Methenyltetrahydrofolate + NADPH (R01220, EC 1.5.1.5). Catalysed by methylenetetrahydrofolate dehydrogenase (NADP+) / methenyltetrahydrofolate cyclohydrolase: BTHA_1665.
  5,10-Methylenetetrahydrofolate <=> 5-Methyltetrahydrofolate. 5-Methyltetrahydrofolate + NAD+ <=> 5,10-Methylenetetrahydrofolate + NADH + H+ (R07168, EC 1.5.1.54). Catalysed by methylenetetrahydrofolate reductase (NADH): metF (BTHA_596).
  5-Aminopentanal <=> 5-Aminopentanoate. 5-Aminopentanal + NAD+ + H2O <=> 5-Aminopentanoate + NADH + H+ (R12215, EC 1.2.1.19). Catalysed by aminobutyraldehyde dehydrogenase: prr (BTHA_5382).
  (2R)-3-Sulfolactate <=> 3-Sulfopyruvate. (2R)-3-Sulfolactate + NAD+ <=> 3-Sulfopyruvate + NADH + H+ (R07136, EC 1.1.1.37). Catalysed by malate dehydrogenase: mdh.
  D-Galactonate <=> 2-Dehydro-3-deoxy-D-galactonate. D-Galactonate <=> 2-Dehydro-3-deoxy-D-galactonate + H2O (R03033, EC 4.2.1.6). Catalysed by galactonate dehydratase: BTHA_3373.
  L-Aspartate <=> 4-Phospho-L-aspartate. ATP + L-Aspartate <=> ADP + 4-Phospho-L-aspartate (R00480, EC 2.7.2.4). Catalysed by aspartate kinase: BTHA_1784.
  4-Phospho-L-aspartate <=> L-Aspartate 4-semialdehyde. L-Aspartate 4-semialdehyde + Orthophosphate + NADP+ <=> 4-Phospho-L-aspartate + NADPH + H+ (R02291, EC 1.2.1.11). Catalysed by aspartate-semialdehyde dehydrogenase: asd (BTHA_4418).
  D-Altronate <=> 2-Dehydro-3-deoxy-D-gluconate. D-Altronate <=> 2-Dehydro-3-deoxy-D-gluconate + H2O (R01540, EC 4.2.1.7). Catalysed by altronate dehydratase large subunit: BTHA_3590.
  3-Oxopropanoate <=> Acetyl-CoA. 3-Oxopropanoate + CoA + NAD+ <=> Acetyl-CoA + CO2 + NADH + H+ (R00705, EC 1.2.1.18, 1.2.1.27). Catalysed by malonate-semialdehyde dehydrogenase (acetylating) / methylmalonate-semialdehyde dehydrogenase: mmsA (BTHA_403), mmsA (BTHA_5656), mmsA (BTHA_5801).
  3-Oxopropanoate <=> Acetyl-CoA. 3-Oxopropanoate + CoA + NADP+ <=> Acetyl-CoA + CO2 + NADPH + H+ (R00706, EC 1.2.1.18). Catalysed by malonate-semialdehyde dehydrogenase (acetylating) / methylmalonate-semialdehyde dehydrogenase: mmsA.
  Glycerone <=> Glycerone phosphate. ATP + Glycerone <=> ADP + Glycerone phosphate (R01011, EC 2.7.1.29). Catalysed by triose/dihydroxyacetone kinase / FAD-AMP lyase (cyclizing): dak (BTHA_2160).
  D-Fructose 6-phosphate <=> D-Fructose 1,6-bisphosphate. ATP + D-Fructose 6-phosphate <=> ADP + D-Fructose 1,6-bisphosphate (R00756, EC 2.7.1.11). Catalysed by 6-phosphofructokinase 2: BTHA_4674.
  3-(Methylthio)propanoate <=> 3-(Methylthio)propanoyl-CoA. ATP + 3-(Methylthio)propanoate + CoA <=> AMP + Diphosphate + 3-(Methylthio)propanoyl-CoA (R10820, EC 6.2.1.44). Catalysed by 3-(methylthio)propionyl---CoA ligase: BTHA_1974.
  Benzaldehyde <=> Benzoate. Benzaldehyde + NAD+ + H2O <=> Benzoate + NADH + H+ (R01419, EC 1.2.1.28). Catalysed by benzaldehyde dehydrogenase (NAD): BTHA_3215.
  Nitrate <=> Nitrite. Nitrate + Hydroquinone <=> Nitrite + Quinone + H2O (R09497, EC 1.7.5.1). Catalysed by nitrate reductase / nitrite oxidoreductase, beta subunit: narH; nitrate reductase gamma subunit: narI.
  Acetaldehyde <=> Acetate. Acetaldehyde + NAD+ + H2O <=> Acetate + NADH + H+ (R00710, EC 1.2.1.3). Catalysed by aldehyde dehydrogenase (NAD+): BTHA_2101, BTHA_3032.
  Acetaldehyde <=> Acetate. Acetaldehyde + NADP+ + H2O <=> Acetate + NADPH + H+ (R00711, EC 1.2.1.-). Catalysed by aldehyde dehydrogenase: acoD (BTHA_337).
  Glycolate <=> Glyoxylate. Glycolate + NADP+ <=> Glyoxylate + NADPH + H+ (R00465, EC 1.1.1.79). Catalysed by glyoxylate/hydroxypyruvate/2-ketogluconate reductase: BTHA_1485, ghrB; glyoxylate/hydroxypyruvate reductase: BTHA_118.
  Glycolate <=> Glyoxylate. Glycolate + Oxygen <=> Glyoxylate + Hydrogen peroxide (R00475, EC 1.1.3.15). Catalysed by glycolate dehydrogenase FAD-linked subunit: BTHA_1074; glycolate dehydrogenase FAD-binding subunit: BTHA_1073; glycolate dehydrogenase iron-sulfur subunit: BTHA_1072.
  Glycolate <=> Glyoxylate. Glycolate + Acceptor <=> Glyoxylate + Reduced acceptor (R00476, EC 1.1.99.14). Catalysed by glycolate dehydrogenase FAD-linked subunit: BTHA_1074; glycolate dehydrogenase FAD-binding subunit: BTHA_1073; glycolate dehydrogenase iron-sulfur subunit: BTHA_1072.
  Succinate <=> Succinyl-CoA. Succinyl-CoA + Acetate <=> Acetyl-CoA + Succinate (R10343, EC 2.8.3.18). Catalysed by succinyl-CoA:acetate CoA-transferase: BTHA_5558.
  Fumarate + Acetoacetate <=> 4-Fumarylacetoacetate. Acetoacetate + Fumarate <=> 4-Fumarylacetoacetate + H2O (R01364, EC 3.7.1.2). Catalysed by fumarylacetoacetase: fahA (BTHA_1183); fumarylacetoacetate (FAA) hydrolase: BTHA_71.
  (S)-Malate <=> Glyoxylate. (S)-Malate + CoA <=> Acetyl-CoA + H2O + Glyoxylate (R00472, EC 2.3.3.9). Catalysed by malate synthase: aceB (BTHA_1833), glcB (BTHA_5413).
  Pyruvate <=> Phosphoenolpyruvate. ATP + Pyruvate <=> ADP + Phosphoenolpyruvate (R00200, EC 2.7.1.40). Catalysed by pyruvate kinase: pyk (BTHA_3257), pyk (BTHA_4882).
  Phosphoenolpyruvate <=> 3-Phosphonopyruvate (R00661, EC 5.4.2.9). Catalysed by phosphoenolpyruvate phosphomutase: aepX (BTHA_5553).
  3-Phosphonopyruvate <=> Phosphonoacetaldehyde. 3-Phosphonopyruvate <=> Phosphonoacetaldehyde + CO2 (R04053, EC 4.1.1.82). Catalysed by phosphonopyruvate decarboxylase: aepY (BTHA_5552).
  Phosphonoacetaldehyde <=> Phosphonoacetate. Phosphonoacetaldehyde + NAD+ + H2O <=> Phosphonoacetate + NADH + H+ (R04251, EC 1.2.1.-). Catalysed by phosphonoacetaldehyde dehydrogenase: phnY (BTHA_5425).
  Phosphonoacetate <=> Acetate. Phosphonoacetate + H2O <=> Acetate + Orthophosphate (R00318, EC 3.11.1.2). Catalysed by phosphonoacetate hydrolase: phnA (BTHA_5424).
  Pyruvate <=> Acetyl-CoA. Pyruvate + CoA + NAD+ <=> Acetyl-CoA + CO2 + NADH + H+ (R00209, EC 1.2.1.104). Catalysed by pyruvate dehydrogenase E1 component subunit alpha: pdhA (BTHA_4170); pyruvate dehydrogenase E1 component subunit beta: pDH2 (BTHA_4169); pyruvate dehydrogenase E1 component: aceE (BTHA_1668), aceE (BTHA_4424); dihydrolipoyl dehydrogenase: lpdA (BTHA_1670), lpdA (BTHA_2428), lpdA (BTHA_5169); pyruvate dehydrogenase E2 component (dihydrolipoyllysine-residue acetyltransferase): aceF (BTHA_1669), BTHA_4168.
  Pyruvate + Succinate semialdehyde <=> 2,4-Dihydroxyhept-2-enedioate. Succinate semialdehyde + Pyruvate <=> 2,4-Dihydroxyhept-2-enedioate (R01647, EC 4.1.2.52). Catalysed by 4-hydroxy-2-oxoheptanedioate aldolase: hpaI (BTHA_5726).
  Succinate semialdehyde <=> Succinate. Succinate semialdehyde + NAD+ + H2O <=> Succinate + NADH + H+ (R00713, EC 1.2.1.16). Catalysed by succinate-semialdehyde dehydrogenase / glutarate-semialdehyde dehydrogenase: gabD.
  Succinate semialdehyde <=> Succinate. Succinate semialdehyde + NADP+ + H2O <=> Succinate + NADPH + H+ (R00714, EC 1.2.1.16, 1.2.1.79). Catalysed by succinate-semialdehyde dehydrogenase / glutarate-semialdehyde dehydrogenase: gabD.
  (S)-3-Hydroxybutanoyl-CoA <=> Acetoacetyl-CoA. (S)-3-Hydroxybutanoyl-CoA + NADP+ <=> Acetoacetyl-CoA + NADPH + H+ (R01976, EC 1.1.1.157). Catalysed by 3-hydroxybutyryl-CoA dehydrogenase: BTHA_4748.
  4-Methylcatechol <=> 3-Methyl-cis,cis-hexadienedioate. 4-Methylcatechol + Oxygen <=> 3-Methyl-cis,cis-hexadienedioate (R05299, EC 1.13.11.1). Catalysed by catechol 1,2-dioxygenase: catA.
  3-Methyl-cis,cis-hexadienedioate <=> 3-Methylmuconolactone (R09229, EC 5.5.1.1). Catalysed by muconate cycloisomerase: catB.
  Oxaloacetate <=> Phosphoenolpyruvate. GTP + Oxaloacetate <=> GDP + Phosphoenolpyruvate + CO2 (R00431, EC 4.1.1.32). Catalysed by phosphoenolpyruvate carboxykinase (GTP): BTHA_2643.
  Oxaloacetate <=> Phosphoenolpyruvate. ITP + Oxaloacetate <=> IDP + Phosphoenolpyruvate + CO2 (R00726, EC 4.1.1.32). Catalysed by phosphoenolpyruvate carboxykinase (GTP): BTHA_2643.
  L-Glutamate <=> L-Glutamine. 2 L-Glutamate + NADP+ <=> L-Glutamine + 2-Oxoglutarate + NADPH + H+ (R00114, EC 1.4.1.13). Catalysed by glutamate synthase (NADPH) large chain: BTHA_731; glutamate synthase (NADPH) small chain: gltD.
  L-Glutamate <=> 2-Oxoglutarate. L-Glutamate + NAD+ + H2O <=> 2-Oxoglutarate + Ammonia + NADH + H+ (R00243, EC 1.4.1.3). Catalysed by glutamate dehydrogenase (NAD(P)+): BTHA_1008.
  2-Oxoglutarate <=> Succinyl-CoA. 2-Oxoglutarate + CoA + NAD+ <=> Succinyl-CoA + CO2 + NADH + H+ (R08549, EC 1.2.1.105). Catalysed by 2-oxoglutarate dehydrogenase E1 component: sucA (BTHA_2430); dihydrolipoyl dehydrogenase: lpdA; 2-oxoglutarate dehydrogenase E2 component (dihydrolipoamide succinyltransferase): sucB (BTHA_2429).
  4-Aminobutanoate <=> Succinate semialdehyde. 4-Aminobutanoate + 2-Oxoglutarate <=> Succinate semialdehyde + L-Glutamate (R01648, EC 2.6.1.19). Catalysed by 4-aminobutyrate aminotransferase: gabT (BTHA_5356).
  L-Glutamate <=> L-Glutamyl-tRNA(Glu). tRNA(Glu) + L-Glutamate + ATP <=> L-Glutamyl-tRNA(Glu) + Diphosphate + AMP (R05578, EC 6.1.1.17). Catalysed by glutamyl-tRNA synthetase: gltX (BTHA_1823).
  L-Glutamyl-tRNA(Glu) <=> (S)-4-Amino-5-oxopentanoate. L-Glutamyl-tRNA(Glu) + NADPH + H+ <=> (S)-4-Amino-5-oxopentanoate + tRNA(Glu) + NADP+ (R04109, EC 1.2.1.70). Catalysed by glutamyl-tRNA reductase: hemA (BTHA_849).
  (S)-4-Amino-5-oxopentanoate <=> 5-Aminolevulinate. 5-Aminolevulinate <=> (S)-4-Amino-5-oxopentanoate (R02272, EC 5.4.3.8). Catalysed by glutamate-1-semialdehyde 2,1-aminomutase: hemL (BTHA_1324), BTHA_5217.
  5-Aminolevulinate <=> Porphobilinogen. 2 5-Aminolevulinate <=> Porphobilinogen + 2 H2O (R00036, EC 4.2.1.24). Catalysed by porphobilinogen synthase: BTHA_706.
  Porphobilinogen <=> Hydroxymethylbilane. 4 Porphobilinogen + H2O <=> Hydroxymethylbilane + 4 Ammonia (R00084, EC 2.5.1.61). Catalysed by hydroxymethylbilane synthase: hemC (BTHA_3037).
  Hydroxymethylbilane <=> Uroporphyrinogen III. Hydroxymethylbilane <=> Uroporphyrinogen III + H2O (R03165, EC 4.2.1.75). Catalysed by uroporphyrinogen III methyltransferase / synthase: BTHA_3036.
  Uroporphyrinogen III <=> Precorrin 2. 2 S-Adenosyl-L-methionine + Uroporphyrinogen III <=> 2 S-Adenosyl-L-homocysteine + Precorrin 2 (R03194, EC 2.1.1.107). Catalysed by uroporphyrin-III C-methyltransferase: cobA (BTHA_3089), cobA (BTHA_3985); uroporphyrinogen III methyltransferase / synthase: BTHA_3036.
  Isocitrate <=> Glyoxylate. Isocitrate <=> Succinate + Glyoxylate (R00479, EC 4.1.3.1). Catalysed by isocitrate/methylisocitrate lyase: aceA.
  3-Phospho-D-glycerate <=> 3-Phosphonooxypyruvate. 3-Phospho-D-glycerate + NAD+ <=> 3-Phosphonooxypyruvate + NADH + H+ (R01513, EC 1.1.1.95). Catalysed by D-3-phosphoglycerate dehydrogenase / 2-oxoglutarate reductase: BTHA_2803, BTHA_325, BTHA_4106.
  Glycerone phosphate <=> Methylglyoxal. Glycerone phosphate <=> Methylglyoxal + Orthophosphate (R01016, EC 4.2.3.3). Catalysed by methylglyoxal synthase: mgsA (BTHA_2895).
  D-Ribose 5-phosphate <=> 5-Phospho-alpha-D-ribose 1-diphosphate. ATP + D-Ribose 5-phosphate <=> AMP + 5-Phospho-alpha-D-ribose 1-diphosphate (R01049, EC 2.7.6.1). Catalysed by ribose-phosphate pyrophosphokinase: prs (BTHA_3509), prs (BTHA_4181).
  D-Lysine <=> 6-Amino-2-oxohexanoate. D-Lysine + 2-Oxo acid <=> 6-Amino-2-oxohexanoate + D-Amino acid (R02851, EC 2.6.1.21). Catalysed by D-alanine transaminase: BTHA_52.
  Delta1-Piperideine-2-carboxylate <=> L-Pipecolate. L-Pipecolate + NAD+ <=> Delta1-Piperideine-2-carboxylate + NADH + H+ (R02201, EC 1.5.1.1). Catalysed by 1-piperideine-2-carboxylate/1-pyrroline-2-carboxylate reductase [NAD(P)H]: BTHA_3733.
  L-Serine <=> O-Acetyl-L-serine. L-Serine + Acetyl-CoA <=> O-Acetyl-L-serine + CoA (R00586, EC 2.3.1.30). Catalysed by serine O-acetyltransferase: cysE (BTHA_1775), BTHA_5054.
  L-Serine <=> 5,10-Methylenetetrahydromethanopterin. L-Serine + 5,6,7,8-Tetrahydromethanopterin <=> 5,10-Methylenetetrahydromethanopterin + Glycine + H2O (R09099, EC 2.1.2.1). Catalysed by glycine hydroxymethyltransferase: BTHA_1163, glyA2.
  2-Phospho-D-glycerate <=> 3-Phospho-D-glycerate (R01518, EC 5.4.2.11). Catalysed by 2,3-bisphosphoglycerate-dependent phosphoglycerate mutase: gpmA (BTHA_17); 2,3-bisphosphoglycerate-dependent phosphoglycerate mutase: BTHA_1027.
  alpha-D-Glucose 6-phosphate <=> beta-D-Fructose 6-phosphate (R02740, EC 5.3.1.9). Catalysed by glucose-6-phosphate isomerase: BTHA_1965.
  Toluate <=> cis-1,2-Dihydroxy-4-methylcyclohexa-3,5-diene-1-carboxylate. Toluate + Oxygen + NADPH + H+ <=> cis-1,2-Dihydroxy-4-methylcyclohexa-3,5-diene-1-carboxylate + NADP+ (R05291, EC 1.14.12.-). Catalysed by benzoate/toluate 1,2-dioxygenase subunit alpha: benA; benzoate/toluate 1,2-dioxygenase subunit beta: benB; benzoate/toluate 1,2-dioxygenase reductase component: benC.
  cis-1,2-Dihydroxy-4-methylcyclohexa-3,5-diene-1-carboxylate <=> 4-Methylcatechol. cis-1,2-Dihydroxy-4-methylcyclohexa-3,5-diene-1-carboxylate + NADP+ <=> 4-Methylcatechol + CO2 + NADPH + H+ (R05293, EC 1.3.1.67). Catalysed by dihydroxycyclohexadiene carboxylate dehydrogenase: BTHA_4621.
  Homogentisate <=> 4-Maleylacetoacetate. Homogentisate + Oxygen <=> 4-Maleylacetoacetate (R02519, EC 1.13.11.5). Catalysed by homogentisate 1,2-dioxygenase: hmgA (BTHA_1182).
  4-Maleylacetoacetate <=> 4-Fumarylacetoacetate (R03181, EC 5.2.1.2). Catalysed by maleylacetoacetate isomerase: maiA (BTHA_3517).
  3-Fumarylpyruvate <=> Fumarate + Pyruvate. 3-Fumarylpyruvate + H2O <=> Fumarate + Pyruvate (R01085, EC 3.7.1.20). Catalysed by fumarylpyruvate hydrolase: BTHA_3799.
  4-Hydroxybenzoate <=> Phenol. 4-Hydroxybenzoate <=> Phenol + CO2 (R01238, EC 4.1.1.61). Catalysed by flavin prenyltransferase: BTHA_845.
  3,4-Dihydroxybenzoate <=> 3-Carboxy-cis,cis-muconate. 3,4-Dihydroxybenzoate + Oxygen <=> 3-Carboxy-cis,cis-muconate (R01631, EC 1.13.11.3). Catalysed by protocatechuate 3,4-dioxygenase, alpha subunit: pcaG (BTHA_4030); protocatechuate 3,4-dioxygenase, beta subunit: pcaH (BTHA_4029).
  Formate <=> CO2. Formate + NAD+ <=> H+ + CO2 + NADH (R00519, EC 1.17.1.9). Catalysed by formate dehydrogenase major subunit: BTHA_1409, BTHA_4387, BTHA_4388; formate dehydrogenase iron-sulfur subunit: BTHA_1410, fdxH (BTHA_4386); formate dehydrogenase subunit delta: BTHA_1408; formate dehydrogenase subunit gamma: BTHA_1411, BTHA_4385.
  4-Hydroxybenzoate <=> 3,4-Dihydroxybenzoate. 4-Hydroxybenzoate + Oxygen + NADPH + H+ <=> 3,4-Dihydroxybenzoate + NADP+ + H2O (R01298, EC 1.14.13.2). Catalysed by p-hydroxybenzoate 3-monooxygenase: BTHA_5050.
  Benzoate <=> (1R,6S)-1,6-Dihydroxycyclohexa-2,4-diene-1-carboxylate. Benzoate + NADPH + H+ + Oxygen <=> (1R,6S)-1,6-Dihydroxycyclohexa-2,4-diene-1-carboxylate + NADP+ (R05622, EC 1.14.12.10). Catalysed by benzoate/toluate 1,2-dioxygenase subunit alpha: benA; benzoate/toluate 1,2-dioxygenase subunit beta: benB; benzoate/toluate 1,2-dioxygenase reductase component: benC.
  Formaldehyde <=> Formate. Formaldehyde + NAD+ + H2O <=> Formate + NADH + H+ (R00604, EC 1.2.1.46). Catalysed by glutathione-independent formaldehyde dehydrogenase: fdhA (BTHA_5589).
  S-(Hydroxymethyl)glutathione <=> S-Formylglutathione. S-(Hydroxymethyl)glutathione + NAD+ <=> S-Formylglutathione + NADH + H+ (R06983, EC 1.1.1.284). Catalysed by S-(hydroxymethyl)glutathione dehydrogenase / alcohol dehydrogenase: BTHA_3235.
  S-Formylglutathione <=> Formate. S-Formylglutathione + H2O <=> Formate + Glutathione (R00527, EC 3.1.2.12). Catalysed by S-formylglutathione hydrolase: fghA (BTHA_3234).
  3-Hydroxybenzaldehyde <=> 3-Hydroxybenzoate. 3-Hydroxybenzaldehyde + NAD+ + H2O <=> 3-Hydroxybenzoate + NADH + H+ (R07667, EC 1.2.1.28). Catalysed by benzaldehyde dehydrogenase (NAD): BTHA_3215.
  4-Hydroxybenzaldehyde <=> 4-Hydroxybenzoate. 4-Hydroxybenzaldehyde + NAD+ + H2O <=> 4-Hydroxybenzoate + NADH + H+ (R01293, EC 1.2.1.28). Catalysed by benzaldehyde dehydrogenase (NAD): BTHA_3215.
  D-Gluconic acid <=> 6-Phospho-D-gluconate. ATP + D-Gluconic acid <=> ADP + 6-Phospho-D-gluconate (R01737, EC 2.7.1.12). Catalysed by gluconokinase: BTHA_4734.
  D-Gluconic acid <=> 2-Keto-D-gluconic acid. D-Gluconic acid + NADP+ <=> 2-Keto-D-gluconic acid + NADPH + H+ (R01739, EC 1.1.1.215). Catalysed by glyoxylate/hydroxypyruvate/2-ketogluconate reductase: BTHA_1485, ghrB.
  L-Aspartate 4-semialdehyde <=> (2S,4S)-4-Hydroxy-2,3,4,5-tetrahydrodipicolinate. L-Aspartate 4-semialdehyde + Pyruvate <=> (2S,4S)-4-Hydroxy-2,3,4,5-tetrahydrodipicolinate + H2O (R10147, EC 4.3.3.7). Catalysed by 4-hydroxy-tetrahydrodipicolinate synthase: dapA (BTHA_109), dapA (BTHA_1710), BTHA_3119.
  2-Oxohept-3-enedioate <=> 2,4-Dihydroxyhept-2-enedioate. 2-Oxohept-3-enedioate + H2O <=> 2,4-Dihydroxyhept-2-enedioate (R04132, EC 4.2.1.-). Catalysed by 2-oxo-hept-3-ene-1,7-dioate hydratase: hpaH (BTHA_5725).
  3-Hydroxypimeloyl-CoA <=> 3-Oxopimeloyl-CoA. 3-Hydroxypimeloyl-CoA + NAD+ <=> 3-Oxopimeloyl-CoA + NADH + H+ (R05305, EC 1.1.1.35). Catalysed by 3-hydroxyacyl-CoA dehydrogenase / enoyl-CoA hydratase / 3-hydroxybutyryl-CoA epimerase: BTHA_477; 3-hydroxyacyl-CoA dehydrogenase: BTHA_3417.
  3-Oxopimeloyl-CoA <=> Glutaryl-CoA. 3-Oxopimeloyl-CoA + CoA <=> Glutaryl-CoA + Acetyl-CoA (R05586, EC 2.3.1.16). Catalysed by acetyl-CoA acyltransferase: BTHA_3416.
  Xanthine <=> Urate. Xanthine + NAD+ + H2O <=> Urate + NADH + H+ (R02103, EC 1.17.1.4). Catalysed by xanthine dehydrogenase small subunit: xdhA (BTHA_1193); xanthine dehydrogenase large subunit: xdhB (BTHA_1194).
  5-Hydroxyisourate <=> 5-Hydroxy-2-oxo-4-ureido-2,5-dihydro-1H-imidazole-5-carboxylate. 5-Hydroxyisourate + H2O <=> 5-Hydroxy-2-oxo-4-ureido-2,5-dihydro-1H-imidazole-5-carboxylate (R06601, EC 3.5.2.17). Catalysed by 5-hydroxyisourate hydrolase: uraH (BTHA_1911).
  (S)-Allantoin <=> Allantoate. (S)-Allantoin + H2O <=> Allantoate (R02425, EC 3.5.2.5). Catalysed by allantoinase: BTHA_1905.
  Allantoate <=> (S)-Ureidoglycolate + Urea. Allantoate + H2O <=> (S)-Ureidoglycolate + Urea (R02422, EC 3.5.3.4). Catalysed by allantoicase: alc (BTHA_1907), alc (BTHA_988).
  Urea <=> HCO3- + Ammonia. Urea + 2 H2O <=> HCO3- + 2 Ammonia (R13420, EC 3.5.1.5). Catalysed by urease subunit alpha: ureC (BTHA_1262); urease subunit beta: ureB (BTHA_1263); urease subunit gamma: ureA (BTHA_1264).
  Ammonia <=> L-Glutamine. ATP + L-Glutamate + Ammonia <=> ADP + Orthophosphate + L-Glutamine (R00253, EC 6.3.1.2). Catalysed by glutamine synthetase: glnA (BTHA_1648), BTHA_5513.
  (S)-Allantoin <=> (R)(-)-Allantoin (R03925, EC 5.1.99.3). Catalysed by allantoin racemase: BTHA_1904.
  Acrylic acid <=> Acrylamide. Acrylic acid + Ammonia <=> Acrylamide + H2O (R05551, EC 3.5.1.4). Catalysed by amidase: BTHA_3713, BTHA_4373, BTHA_4765, BTHA_598.
  O-Succinyl-L-homoserine + Hydrogen sulfide <=> L-Homocysteine + Succinate (R01288, EC 2.5.1.-). Catalysed by O-succinylhomoserine sulfhydrylase: metZ (BTHA_4406).
  3-Oxoadipate <=> 3-Oxoadipyl-CoA. Succinyl-CoA + 3-Oxoadipate <=> Succinate + 3-Oxoadipyl-CoA (R02990, EC 2.8.3.6). Catalysed by 3-oxoadipate CoA-transferase, alpha subunit: pcaI (BTHA_5049); 3-oxoadipate CoA-transferase, beta subunit: pcaJ (BTHA_5048).
  Anthranilate <=> Anthraniloyl-CoA. ATP + Anthranilate + CoA <=> AMP + Diphosphate + Anthraniloyl-CoA (R00982, EC 6.2.1.32). Catalysed by 2-aminobenzoate-CoA ligase: BTHA_5524.
  Thiosulfate <=> Sulfite. Thiosulfate + Cyanide ion <=> Sulfite + Thiocyanate (R01931, EC 2.8.1.1). Catalysed by thiosulfate/3-mercaptopyruvate sulfurtransferase: BTHA_4481.
  Parapyruvate <=> Pyruvate. Parapyruvate <=> 2 Pyruvate (R00008, EC 4.1.3.17). Catalysed by 4-hydroxy-4-methyl-2-oxoglutarate aldolase: BTHA_4524.
  Carbamoyl phosphate <=> Ammonia + CO2. ATP + Ammonia + HCO3- <=> ADP + Carbamoyl phosphate + H2O (R00150, EC 2.7.2.2). Catalysed by carbamate kinase: arcC (BTHA_2264).
  D-Glucose 1-phosphate <=> UDP-glucose. UTP + D-Glucose 1-phosphate <=> Diphosphate + UDP-glucose (R00289, EC 2.7.7.9). Catalysed by UTP--glucose-1-phosphate uridylyltransferase: galU (BTHA_1147), galU (BTHA_2502), galU (BTHA_4396).
  4-Carboxy-4-hydroxy-2-oxoadipate <=> Pyruvate + Oxaloacetate. 4-Carboxy-4-hydroxy-2-oxoadipate <=> Oxaloacetate + Pyruvate (R00350, EC 4.1.3.17). Catalysed by 4-hydroxy-4-methyl-2-oxoglutarate aldolase: BTHA_4524.

Name of this pathway: Microbial metabolism in diverse environments - Burkholderia thailandensis MSMB59
KEGG pathway btv01120
